Selenoamino acid metabolism in an organism or community that the file does not name
Subsystem of universal_model_io (krotlkpt/D_glgC_FBA), a genome-scale metabolic model of an organism or community that the file does not name. It holds 36 reactions.
The model file names no subsystems; reactions are grouped by the subsystem or pathway that their identifiers have in BiGG, VMH, KEGG or MetaCyc, so a group may be only a fragment of its pathway.

- ATP C10H12N5O13P3 + H2O + Selenomethionine → Phosphate + Diphosphate + Se-Adenosylselenomethionine in the cytosol. Selenomethionine adenosyltransferase (EC 2.5.1.6), no gene assigned. Rhea http://identifiers.org/rhea/31214.
- Se-Adenosylselenomethionine [cytosol] → Se-Adenosylselenomethionine [nucleus]. Se-adenosyl-seleno-L-methionine nuclear transport, no gene assigned.
- DNA + Se-Adenosylselenomethionine → DNA 5-methylcytosine + H+ + Se-Adenosylselenohomocysteine in the nucleus. DNA (cytosine-5-)-methyltransferase, nucleus, no gene assigned.
- 5-Methyltetrahydrofolate + Selenohomocysteine → H+ + Selenomethionine + 5,6,7,8-Tetrahydrofolate in the nucleus. RN0002, no gene assigned.
- H2O + Se-Adenosylselenohomocysteine → Adenosine + Selenohomocysteine in the cytosol. Se-Adenosylselenohomocysteine hydrolase (EC 3.3.1.1), no gene assigned.
- Selenohomocysteine + L-Serine → H2O + Selenocystathionine in the cytosol. Selanocystathionine beta-synthase (EC 4.2.1.22), no gene assigned.
- H2O + Selenocystathionine → 2-Oxobutanoate + Ammonium + Selenocysteine in the cytosol. Selanocystathionine g-lyase (EC 4.4.1.1), no gene assigned. Rhea http://identifiers.org/rhea/31154.
- Dithiothreitol + Selenocysteine → L-Alanine + Oxidized dithiothreitol + H+ + Selenide in the cytosol. Selenocysteine lyase, no gene assigned.
- ATP C10H12N5O13P3 + H2O + Selenide → AMP C10H12N5O7P + Phosphate + Selenophosphate in the cytosol. Selenophosphate synthase (EC 2.7.9.3), no gene assigned. Rhea http://identifiers.org/rhea/18740.
- ATP C10H12N5O13P3 + H2O + Selenide → AMP C10H12N5O7P + 2 H+ + Phosphate + Selenophosphate in the cytosol. Selenophosphate synthase (EC 2.7.9.3), no gene assigned. Rhea http://identifiers.org/rhea/18740.
- O-Acetyl-L-serine + Selenide → Acetate + 2 H+ + Selenocysteine in the cytosol. O3-Acetyl-L-serine acetate-lyase (adding hydrogen sulfide), cytosol (EC 2.5.1.47), no gene assigned.
- H+ + O-Phospho-L-homoserine + Selenocysteine → Phosphate + Selenocystathionine in the cytosol. O-Phosphorylhomoserine succinate-lyase (adding cysteine), cytosol (EC 2.5.1), no gene assigned.
- H2O + Selenocystathionine → H+ + Ammonium + Pyruvate + Selenohomocysteine in the cytosol. Selenocystathionine L-homocysteine-lyase (deaminating), cytosol (EC 4.4.1.8), no gene assigned.
- H+ + Pyridoxine 5'-phosphate + Selenocysteine → L-Alanine + Pyridoxal 5'-phosphate + Selenide in the cytosol. Selenocysteine reductase, no gene assigned.
- NADPH + Selenocysteine → L-Alanine + NADP+ + Selenide in the cytosol. Selenocysteine lyase (nadph), no gene assigned.
- Pyridoxine 5'-phosphate + Selenocysteine → L-Alanine + H+ + Pyridoxal 5'-phosphate + Selenide in the cytosol. Selenocysteine lyase, no gene assigned.
- O Acetyl L homoserine C6H11NO4 + Selenocysteine → Acetate + Selenocystathionine in the cytosol. O-Acetylhomoserine succinate-lyase (adding cysteine), cytosol (EC 2.5.1.48), no gene assigned.
- Selenocysteine + O-Succinyl-L-homoserine → Selenocystathionine + Succinate in the cytosol. O-Succinyl-L-homoserine succinate-lyase (adding cysteine), cytosol (EC 2.5.1.48), no gene assigned.
- Se-Adenosylselenohomocysteine [cytosol] → Se-Adenosylselenohomocysteine [nucleus]. Se-adenosyl-seleno-L-homocysteine nuclear transport, no gene assigned.
- ATP C10H12N5O13P3 + H+ + Selenate → Adenylylselenate + Diphosphate in the cytosol. Selenate adenylyltransferase (EC 2.7.7.4), no gene assigned.
- Adenylylselenate + ATP C10H12N5O13P3 → 3'-Phosphoadenylylselenate + ADP C10H12N5O10P2 + H+ in the cytosol. Adenylyl-selenate kinase (EC 2.7.1.25), no gene assigned.
- O-Acetyl-L-serine + Selenide → Acetate + 2 H+ + Selenocysteine in the chloroplast. O3-Acetyl-L-serine acetate-lyase (adding hydrogen sulfide), chloroplast (EC 2.5.1.47), no gene assigned.
- O Acetyl L homoserine C6H11NO4 + Selenocysteine → Acetate + Selenocystathionine in the chloroplast. O-Acetylhomoserine succinate-lyase (adding cysteine), chloroplast (EC 2.5.1.48), no gene assigned.
- H2O + Selenocystathionine → H+ + Ammonium + Pyruvate + Selenohomocysteine in the chloroplast. Selenocystathionine L-homocysteine-lyase (deaminating), chloroplast (EC 4.4.1.8), no gene assigned.
- Selenocysteine + O-Succinyl-L-homoserine → Selenocystathionine + Succinate in the chloroplast. O-Succinyl-L-homoserine succinate-lyase (adding cysteine), chloroplast (EC 2.5.1.48), no gene assigned.
- H+ + O-Phospho-L-homoserine + Selenocysteine → Phosphate + Selenocystathionine in the chloroplast. O-Phosphorylhomoserine succinate-lyase (adding cysteine), chloroplast (EC 2.5.1), no gene assigned.
- H2O + Se-Adenosylselenohomocysteine → Adenosine + H+ + Selenohomocysteine in the cytosol. Se-Adenosylselenohomocysteine hydrolase (EC 3.3.1.1), no gene assigned.
- 6 Reduced ferredoxin + Selenite → 6 Oxidized ferredoxin + 3 H2O + 6 H+ + Selenide in the cytosol. Selenite:ferredoxin oxidoreductase, cytosol (EC 1.8.7.1), no gene assigned.
- 6 Reduced ferredoxin + Selenite → 6 Oxidized ferredoxin + 3 H2O + 6 H+ + Selenide in the mitochondrion. Selenite:ferredoxin oxidoreductase, mitochondria (EC 1.8.7.1), no gene assigned.
- O-Acetyl-L-serine + Selenide → Acetate + 2 H+ + Selenocysteine in the mitochondrion. O3-Acetyl-L-serine acetate-lyase (adding hydrogen sulfide), mitochondria (EC 2.5.1.47), no gene assigned.
- ATP C10H12N5O13P3 + H2O + Selenide → AMP C10H12N5O7P + 2 H+ + Phosphate + Selenophosphate in the mitochondrion. Selenide, water dikinase (EC 2.7.9.3), no gene assigned. Rhea http://identifiers.org/rhea/18740.
- Selenophosphate + L-Seryl-tRNA(Sec) → Phosphate + L-Selenocysteinyl-tRNA(Sec) in the mitochondrion. Selenocysteine synthase (EC 2.9.1.1), no gene assigned.
- ATP C10H12N5O13P3 + L-Serine + TRNA(SeCys) → AMP C10H12N5O7P + Diphosphate + L-Seryl-tRNA(Sec) in the mitochondrion. Selenocysteine---tRNA ligase (EC 6.1.1.11), no gene assigned.
- H+ + NADPH + O2 + Selenomethionine → Selenomethionine se-oxide + H2O + NADP+ in the cytosol. RN0001, no gene assigned.
- 5-Methyltetrahydrofolate + Selenohomocysteine → H+ + Selenomethionine + 5,6,7,8-Tetrahydrofolate in the endoplasmic reticulum. RN0002, no gene assigned.
- H+ + NADPH + O2 + Selenomethionine → Selenomethionine se-oxide + H2O + NADP+ in the endoplasmic reticulum. RN0001, no gene assigned.